ROS detoxification in Aeromonas veronii AER39
Subsystem of AGORA2 Aeromonas veronii AER39, a genome-scale metabolic model of Aeromonas veronii AER39, version 2.01. It holds 3 reactions and 10 genes.

reaction | equation | compartment | EC | gene rule | PMID
Superoxide Dismutase | 2 H+ + 2 superoxide -> Hydrogen peroxide + O2 | cytosol | 1.15.1.1 | HMPREF1167_RS07325 or HMPREF1167_RS03860 | -
hydrogen peroxide reductase (thioredoxin) | Hydrogen peroxide + Reduced thioredoxin -> 2 H2O + Oxidized thioredoxin | cytosol | 1.11.1.7 | HMPREF1167_RS16115 or WP_005333841.1 or HMPREF1167_RS01295 or WP_005334341.1 or HMPREF1167_RS01925 | -
Hydrogen-Peroxide:Hydrogen-Peroxide Oxidoreductase Ec:1.11.1.6 | 2 Hydrogen peroxide -> 2 H2O + O2 | cytosol | 1.11.1.6 | (HMPREF1167_RS08595 or WP_005336438.1 or HMPREF1167_RS08645) or (HMPREF1167_RS08645 or WP_005336438.1 or HMPREF1167_RS08595) | -

Genes: HMPREF1167_RS07325, HMPREF1167_RS03860, HMPREF1167_RS16115, WP_005333841.1, HMPREF1167_RS01295, WP_005334341.1, HMPREF1167_RS01925, HMPREF1167_RS08595, WP_005336438.1, HMPREF1167_RS08645